The Consensus Genome-Scale Metabolic Model of Yeast (hongzhonglu/digital_cell_course): tRNA metabolism
Organism: Saccharomyces cerevisiae S288C
25 reactions and 26 genes.

1. alanyl-tRNA synthetase (r_0157), EC 6.1.1.7
   ATP + L-alanine + tRNA(Ala) → Ala-tRNA(Ala) + AMP + diphosphate  (cytoplasm)
   Genes: ALA1 [YOR335C]
   Evidence: PMID 7761427

2. arginyl-tRNA synthetase (r_0209), EC 6.1.1.19
   ATP + L-arginine + tRNA(Arg) → AMP + Arg-tRNA(Arg) + diphosphate  (cytoplasm)
   Genes: YDR341C

3. Asparaginyl-tRNA synthetase (r_0212), EC 6.1.1.22
   ATP + L-asparagine + tRNA(Asn) → AMP + Asn-tRNA(Asn) + diphosphate  (cytoplasm)
   Genes: DED81 [YHR019C]
   Evidence: PMID 9605503

4. Aspartyl-tRNA synthetase (r_0220), EC 6.1.1.12
   ATP + L-aspartate + tRNA(Asp) → AMP + Asp-tRNA(Asp) + diphosphate  (cytoplasm)
   Genes: DPS1 [YLL018C]
   Evidence: PMID 3902099

5. Aspartyl-tRNA synthetase (r_0221), EC 6.1.1.12
   ATP + L-aspartate + tRNA(Asp) → AMP + Asp-tRNA(Asp) + diphosphate  (mitochondrion)
   Genes: MSD1 [YPL104W]
   Evidence: PMID 2668951

6. cysteinyl-tRNA synthetase (r_0313), EC 6.1.1.16
   ATP + L-cysteine + tRNA(Cys) → AMP + Cys-tRNA(Cys) + diphosphate  (cytoplasm)
   Genes: CRS1 [YNL247W]
   Evidence: PMID 9523015

7. glutaminyl-tRNA synthetase (r_0478), EC 6.1.1.18
   ATP + L-glutamine + tRNA(Gln) → AMP + diphosphate + Gln-tRNA(Gln)  (cytoplasm)
   Genes: GLN4 [YOR168W]
   Evidence: PMID 2991203

8. glutamyl-tRNA synthetase (r_0479), EC 6.1.1.17
   ATP + L-glutamate + tRNA(Glu) → AMP + diphosphate + Glu-tRNA(Glu)  (cytoplasm)
   Genes: GUS1 [YGL245W]

9. glycyl-tRNA synthetase (r_0512), EC 6.1.1.14
   ATP + L-glycine + tRNA(Gly) → AMP + diphosphate + Gly-tRNA(Gly)  (cytoplasm)
   Genes: GRS1 [YBR121C] or GRS2 [YPR081C]
   Evidence: PMID 10874035

10. histidyl-tRNA synthetase (r_0539), EC 6.1.1.21
   ATP + L-histidine + tRNA(His) → AMP + diphosphate + His-tRNA(His)  (cytoplasm)
   Genes: HTS1 [YPR033C]
   Evidence: PMID 1459448

11. histidyl-tRNA synthetase (r_0540), EC 6.1.1.21
   ATP + L-histidine + tRNA(His) → AMP + diphosphate + His-tRNA(His)  (mitochondrion)
   Genes: HTS1 [YPR033C]
   Evidence: PMID 1459448

12. isoleucyl-tRNA synthetase (r_0665), EC 6.1.1.5
   ATP + L-isoleucine + tRNA(Ile) → AMP + diphosphate + Ile-tRNA(Ile)  (cytoplasm)
   Genes: ILS1 [YBL076C]
   Evidence: PMID 7619074

13. leucyl-tRNA synthetase (r_0701), EC 6.1.1.4
   ATP + L-leucine + tRNA(Leu) → AMP + diphosphate + Leu-tRNA(Leu)  (cytoplasm)
   Genes: CDC60 [YPL160W]
   Evidence: PMID 9742237

14. leucyl-tRNA synthetase (r_0702), EC 6.1.1.4
   ATP + L-leucine + tRNA(Leu) → AMP + diphosphate + Leu-tRNA(Leu)  (mitochondrion)
   Genes: NAM2 [YLR382C]
   Evidence: PMID 1990003

15. lysyl-tRNA synthetase (r_0711), EC 6.1.1.6
   ATP + L-lysine + tRNA(Lys) → AMP + diphosphate + Lys-tRNA(Lys)  (cytoplasm)
   Genes: KRS1 [YDR037W]
   Evidence: PMID 2903861

16. lysyl-tRNA synthetase (r_0712), EC 6.1.1.6
   ATP + L-lysine + tRNA(Lys) → AMP + diphosphate + Lys-tRNA(Lys)  (mitochondrion)
   Genes: MSK1 [YNL073W]
   Evidence: PMID 2016746

17. methionyl-tRNA synthetase (r_0729), EC 6.1.1.10
   ATP + L-methionine + tRNA(Met) → AMP + diphosphate + Met-tRNA(Met)  (cytoplasm)
   Genes: MES1 [YGR264C]
   Evidence: PMID 6304034

18. phenylalanyl-tRNA synthetase (r_0852), EC 6.1.1.20
   ATP + L-phenylalanine + tRNA(Phe) → AMP + diphosphate + Phe-tRNA(Phe)  (cytoplasm)
   Genes: FRS2 [YFL022C] and FRS1 [YLR060W]
   Evidence: PMID 3049607

19. prolyl-tRNA synthetase (r_0941), EC 6.1.1.15
   ATP + L-proline + tRNA(Pro) → AMP + diphosphate + Pro-tRNA(Pro)  (cytoplasm)
   Genes: YHR020W
   Note: model.S(601,719) curated (PR #222)

20. seryl-tRNA synthetase (r_0995), EC 6.1.1.11
   ATP + L-serine + tRNA(Ser) → AMP + diphosphate + Ser-tRNA(Ser)  (cytoplasm)
   Genes: SES1 [YDR023W] or DIA4 [YHR011W]
   Evidence: PMID 3031581

21. threonyl-tRNA synthetase (r_1042), EC 6.1.1.3
   ATP + L-threonine + tRNA(Thr) → AMP + diphosphate + Thr-tRNA(Thr)  (cytoplasm)
   Genes: THS1 [YIL078W]
   Evidence: PMID 2995918

22. tryptophanyl-tRNA synthetase (r_1057), EC 6.1.1.2
   ATP + L-tryptophan + tRNA(Trp) → AMP + diphosphate + Trp-tRNA(Trp)  (cytoplasm)
   Genes: WRS1 [YOL097C]
   Evidence: PMID 9046085

23. tyrosyl-tRNA synthetase (r_1066), EC 6.1.1.1
   ATP + L-tyrosine + tRNA(Tyr) → AMP + diphosphate + Tyr-tRNA(Tyr)  (cytoplasm)
   Genes: TYS1 [YGR185C]
   Evidence: PMID 8509419

24. valyl-tRNA synthetase (r_1089), EC 6.1.1.9
   ATP + L-valine + tRNA(Val) → AMP + diphosphate + Val-tRNA(Val)  (cytoplasm)
   Genes: VAS1 [YGR094W]
   Evidence: PMID 3294828

25. valyl-tRNA synthetase (r_1090), EC 6.1.1.9
   ATP + L-valine + tRNA(Val) → AMP + diphosphate + Val-tRNA(Val)  (mitochondrion)
   Genes: VAS1 [YGR094W]
   Evidence: PMID 3294828

Genes: ALA1, YDR341C, DED81, DPS1, MSD1, CRS1, GLN4, GUS1, GRS1, GRS2, HTS1, ILS1, CDC60, NAM2, KRS1, MSK1, MES1, FRS2, FRS1, YHR020W, SES1, DIA4, THS1, WRS1, TYS1, VAS1